Pathway: Vitamin B6 metabolism - Candidatus Bathyarchaeota archaeon BA1
KEGG pathway barc00750
Organism: Candidatus Bathyarchaeota archaeon BA1 (Prokaryotes > Archaea > Bathyarchaeota > unclassified Bathyarchaeota)
The steps and any description are KEGG's general ones. This genome's genes are matched to them by orthology.
Only part of this genome's gene assignments is listed here.
Class: Metabolism > Metabolism of cofactors and vitamins

## Reactions
* O-Phospho-4-hydroxy-L-threonine => 4-Hydroxy-L-threonine. O-Phospho-4-hydroxy-L-threonine + H2O <=> 4-Hydroxy-L-threonine + Orthophosphate (R05086, EC 4.2.3.1). Catalysed by threonine synthase: thrC_4 (AOA65_0813), thrC_5 (AOA65_1123), thrC_6 (AOA65_1328), thrC_7 (AOA65_1788), thrC_8 (AOA65_2195).
